Benzoxazinoid biosynthesis in Gallibacterium anatis (strain UMN179)
Subsystem of Path2Models BMID000000141835, a genome-scale metabolic model of Gallibacterium anatis (strain UMN179). It holds 1 reaction and 3 genes.
The model assigns no subsystems; reactions are grouped by the KEGG pathway of their KEGG reaction, so a group may be only a fragment of its pathway. Arrows are two-way because the pipeline did not curate directions.

1. (1S,2R)-1-C-(indol-3-yl)glycerol 3-phosphate D-glyceraldehyde-3-phosphate-lyase (MNXR5141_i), EC 4.1.2.8, 4.2.1.20
   indole + D-glyceraldehyde 3-phosphate ⇌ (1S,2R)-1-C-(indol-3-yl)glycerol 3-phosphate(2-)  (intracellular)
   Genes: UMN179_00016 or MetaCyc_GHKG_15_MONOMER or MetaCyc_GHKG_16_MONOMER
   KEGG R02340